A KEGG organism pathway
Organism: Pseudomonas cannabina pv. alisalensis (Prokaryotes > Bacteria > other Gammaproteobacteria > Pseudomonas) (part 9 of 9)
Projected from a reference pathway through KEGG orthologs, so not all of it need apply to this organism.

## Further reactions
- L-Fuculose 1-phosphate <=> Glycerone phosphate. L-Fuculose 1-phosphate <=> Glycerone phosphate + (S)-Lactaldehyde (R02262, EC 4.1.2.17). Catalysed by L-fuculose-phosphate aldolase: JGS08_24665.
- Nitroalkane <=> Nitrite. Ethylnitronate + Oxygen + Reduced FMN <=> Acetaldehyde + Nitrite + FMN + H2O (R00025, EC 1.13.12.16). Catalysed by nitronate monooxygenase: JGS08_07195, JGS08_11615.
- Peptide <=> L-Proline. Peptide + H2O <=> L-Proline + Peptide (R00135, EC 3.4.11.5). Catalysed by proline iminopeptidase: pip (JGS08_24260).
- (R)-Malate <=> Pyruvate. (R)-Malate + NAD+ <=> Pyruvate + CO2 + NADH + H+ (R00215, EC 1.1.1.83). Catalysed by tartrate dehydrogenase/decarboxylase / D-malate dehydrogenase: JGS08_14250.
- 4-Hydroxy-2-oxoglutarate <=> Glyoxylate. 4-Hydroxy-2-oxoglutarate <=> Pyruvate + Glyoxylate (R00470, EC 4.1.3.42). Catalysed by 2-dehydro-3-deoxyphosphogluconate aldolase / (4S)-4-hydroxy-2-oxoglutarate aldolase: JGS08_19230.
- L-Asparagine <=> L-Aspartate. L-Asparagine + H2O <=> L-Aspartate + Ammonia (R00485, EC 3.5.1.1). Catalysed by L-asparaginase: JGS08_26305.
- Formamide <=> Ammonia. Formamide + H2O <=> Formate + Ammonia (R00524, EC 3.5.1.49). Catalysed by formamidase: JGS08_19000.
- L-Asparagine <=> L-Aspartate. ATP + L-Aspartate + L-Glutamine + H2O <=> AMP + Diphosphate + L-Asparagine + L-Glutamate (R00578, EC 6.3.5.4). Catalysed by asparagine synthase (glutamine-hydrolysing): JGS08_05970.
- ITP <=> IMP. ITP + H2O <=> IMP + Diphosphate (R00720, EC 3.6.1.66). Catalysed by XTP/dITP diphosphohydrolase: rdgB; nucleoside triphosphate diphosphatase: mazG.
- ITP <=> IDP. ATP + IDP <=> ADP + ITP (R00722, EC 2.7.4.6). Catalysed by nucleoside-diphosphate kinase: ndk.
- Ethanol <=> Acetaldehyde. Ethanol + NADP+ <=> Acetaldehyde + NADPH + H+ (R00746, EC 1.1.1.2). Catalysed by alcohol dehydrogenase (NADP+): JGS08_14075, JGS08_16915.
- Ethanol <=> Acetaldehyde. Ethanol + NAD+ <=> Acetaldehyde + NADH + H+ (R00754, EC 1.1.1.1). Catalysed by S-(hydroxymethyl)glutathione dehydrogenase / alcohol dehydrogenase: JGS08_07745; alcohol dehydrogenase: yiaY.
- Mannitol <=> D-Fructose. Mannitol + NAD+ <=> D-Fructose + NADH + H+ (R00868, EC 1.1.1.67). Catalysed by mannitol 2-dehydrogenase: JGS08_14050.
- D-Sorbitol <=> D-Fructose. D-Sorbitol + NAD+ <=> D-Fructose + NADH + H+ (R00875, EC 1.1.1.-). Catalysed by galactitol 2-dehydrogenase / sorbitol dehydrogenase: JGS08_24710.
- D-Ribose <=> D-Ribose 5-phosphate. ATP + D-Ribose <=> ADP + D-Ribose 5-phosphate (R01051, EC 2.7.1.15). Catalysed by ribokinase: rbsK (JGS08_16080).
- ADP-ribose <=> D-Ribose 5-phosphate. ADP-ribose + H2O <=> AMP + D-Ribose 5-phosphate (R01054, EC 3.6.1.13, 3.6.1.-). Catalysed by ADP-ribose diphosphatase: JGS08_23745; ADP compounds hydrolase: nudE (JGS08_25815).
- 2-Oxosuccinamate <=> Oxaloacetate. 2-Oxosuccinamate + H2O <=> Oxaloacetate + Ammonia (R00348, EC 3.5.1.3). Catalysed by omega-amidase: JGS08_18545.
- Acyl-[acyl-carrier protein] <=> trans-2,3-Dehydroacyl-[acyl-carrier protein]. Acyl-[acyl-carrier protein] + NADP+ <=> trans-2,3-Dehydroacyl-[acyl-carrier protein] + NADPH + H+ (R01404, EC 1.3.1.10). Catalysed by enoyl-[acyl-carrier protein] reductase I: JGS08_09510.
- 5-Methylcytosine <=> Thymine. 5-Methylcytosine + H2O <=> Thymine + Ammonia (R01411, EC 3.5.4.1). Catalysed by cytosine/creatinine deaminase: JGS08_05815.
- D-Xylose <=> D-Xylulose (R01432, EC 5.3.1.5). Catalysed by xylose isomerase: xylA.
- Cob(I)alamin <=> Cobamide coenzyme. ATP + Cob(I)alamin <=> Triphosphate + Cobamide coenzyme (R01492, EC 2.5.1.17). Catalysed by cob(I)alamin adenosyltransferase: JGS08_21415; cob(I)alamin adenosyltransferase: cobO.
- 2-Amino-2-deoxy-D-gluconate <=> 2-Dehydro-3-deoxy-D-gluconate. 2-Amino-2-deoxy-D-gluconate <=> 2-Dehydro-3-deoxy-D-gluconate + Ammonia (R01544, EC 4.3.1.9). Catalysed by glucosaminate ammonia-lyase: trxB (JGS08_05510).
- Deoxycytidine <=> dCMP. dCMP + H2O <=> Deoxycytidine + Orthophosphate (R01664, EC 3.1.3.5). Catalysed by 5'-nucleotidase: JGS08_16495; 5'/3'-nucleotidase: surE.
- Pyridoxal <=> Pyridoxine. Pyridoxine + NADP+ <=> Pyridoxal + NADPH + H+ (R01708, EC 1.1.1.65). Catalysed by pyridoxine 4-dehydrogenase: JGS08_11770.
- Pyridoxal <=> Pyridoxamine. Pyridoxamine + H2O + Oxygen <=> Pyridoxal + Ammonia + Hydrogen peroxide (R01710, EC 1.4.3.5). Catalysed by pyridoxamine 5'-phosphate oxidase: pdxH.
- Pyridoxal <=> Pyridoxine. Pyridoxine + Oxygen <=> Pyridoxal + Hydrogen peroxide (R01711, EC 1.4.3.5). Catalysed by pyridoxamine 5'-phosphate oxidase: pdxH.
- (R)-S-Lactoylglutathione <=> (R)-Lactate. (R)-S-Lactoylglutathione + H2O <=> Glutathione + (R)-Lactate (R01736, EC 3.1.2.6). Catalysed by hydroxyacylglutathione hydrolase: gloB (JGS08_09545).
- 2-Keto-D-gluconic acid <=> D-Gluconic acid. D-Gluconic acid + NADP+ <=> 2-Keto-D-gluconic acid + NADPH + H+ (R01739, EC 1.1.1.215). Catalysed by glyoxylate/hydroxypyruvate/2-ketogluconate reductase: JGS08_05660.
- O-Acetyl-L-homoserine <=> L-Homoserine. Acetyl-CoA + L-Homoserine <=> CoA + O-Acetyl-L-homoserine (R01776, EC 2.3.1.31). Catalysed by homoserine O-acetyltransferase/O-succinyltransferase: JGS08_24110.
- Quinate <=> 3-Dehydroquinate. Quinate + NAD+ <=> 3-Dehydroquinate + NADH + H+ (R01872, EC 1.1.1.24). Catalysed by quinate/shikimate dehydrogenase (NAD+): JGS08_16195.
- Quinate <=> 3-Dehydroquinate. Quinate + PQQ <=> PQQH2 + 3-Dehydroquinate (R01873, EC 1.1.5.8). Catalysed by quinate dehydrogenase (quinone): JGS08_15250.
- Imidazole-4-acetaldehyde <=> Imidazole-4-acetate. Imidazole-4-acetaldehyde + NAD+ + H2O <=> Imidazole-4-acetate + NADH + H+ (R04065, EC 1.2.1.3). Catalysed by aldehyde dehydrogenase (NAD+): JGS08_09875, JGS08_18355.
- N-Methylhistamine <=> Methylimidazole acetaldehyde. N-Methylhistamine + H2O + Oxygen <=> Methylimidazole acetaldehyde + Ammonia + Hydrogen peroxide (R04674, EC 1.4.3.4). Catalysed by monoamine oxidase: JGS08_01510.
- (S)-Lactaldehyde <=> (S)-Lactate. (S)-Lactaldehyde + NAD+ + H2O <=> (S)-Lactate + NADH + H+ (R01446, EC 1.2.1.22). Catalysed by lactaldehyde dehydrogenase / glycolaldehyde dehydrogenase: aldA.
- Nicotinamide-beta-riboside <=> Nicotinamide D-ribonucleotide. Nicotinamide D-ribonucleotide + H2O <=> Nicotinamide-beta-riboside + Orthophosphate (R02323, EC 3.1.3.5). Catalysed by 5'-nucleotidase: JGS08_16495; 5'/3'-nucleotidase: surE.
- Nicotinamide D-ribonucleotide <=> NAD+. NAD+ + H2O <=> AMP + Nicotinamide D-ribonucleotide (R00103, EC 3.6.1.22, 3.6.1.9). Catalysed by NAD+ diphosphatase: nudC; nucleoside triphosphate diphosphatase: mazG.
- Nicotinamide D-ribonucleotide <=> NAD+. ATP + Nicotinamide D-ribonucleotide <=> Diphosphate + NAD+ (R00137, EC 2.7.7.18). Catalysed by nicotinate-nucleotide adenylyltransferase: nadD.
- Nicotinamide D-ribonucleotide <=> Nicotinate D-ribonucleotide. Nicotinamide D-ribonucleotide + H2O <=> Nicotinate D-ribonucleotide + Ammonia (R02322, EC 3.5.1.42). Catalysed by nicotinamide-nucleotide amidase: JGS08_07800.
- Deoxyuridine <=> dUMP. dUMP + H2O <=> Deoxyuridine + Orthophosphate (R02102, EC 3.1.3.5). Catalysed by 5'-nucleotidase: JGS08_16495; 5'/3'-nucleotidase: surE.
- (R)-Lactaldehyde <=> Methylglyoxal. (R)-Lactaldehyde + NAD+ <=> Methylglyoxal + NADH + H+ (R02527, EC 1.1.1.79). Catalysed by glyoxylate/hydroxypyruvate reductase: JGS08_00410.
- (R)-S-Lactoylglutathione <=> Methylglyoxal. (R)-S-Lactoylglutathione <=> Glutathione + Methylglyoxal (R02530, EC 4.4.1.5). Catalysed by lactoylglutathione lyase: gloA (JGS08_12165).
- beta-D-Fructose 6-phosphate <=> alpha-D-Glucose 6-phosphate. alpha-D-Glucose 6-phosphate <=> beta-D-Fructose 6-phosphate (R02740, EC 5.3.1.9). Catalysed by glucose-6-phosphate isomerase: pgi.
- 2-Deoxy-D-ribose 5-phosphate <=> D-Glyceraldehyde 3-phosphate. 2-Deoxy-D-ribose 5-phosphate <=> D-Glyceraldehyde 3-phosphate + Acetaldehyde (R01066, EC 4.1.2.4). Catalysed by deoxyribose-phosphate aldolase: deoC (JGS08_04455).
- 2-Deoxy-D-ribose 5-phosphate <=> Deoxyribose. 2-Deoxy-D-ribose 5-phosphate + ADP <=> Deoxyribose + ATP (R02750, EC 2.7.1.15). Catalysed by ribokinase: rbsK.
- 3-Oxoacyl-[acyl-carrier protein] <=> (3R)-3-Hydroxyacyl-[acyl-carrier protein]. (3R)-3-Hydroxyacyl-[acyl-carrier protein] + NADP+ <=> 3-Oxoacyl-[acyl-carrier protein] + NADPH + H+ (R02767, EC 1.1.1.100). Catalysed by 3-oxoacyl-[acyl-carrier protein] reductase: fabG, JGS08_17420, JGS08_21370, JGS08_22695.
- (3R)-3-Hydroxyacyl-[acyl-carrier protein] <=> trans-2,3-Dehydroacyl-[acyl-carrier protein]. (3R)-3-Hydroxyacyl-[acyl-carrier protein] <=> trans-2,3-Dehydroacyl-[acyl-carrier protein] + H2O (R10208, EC 4.2.1.59). Catalysed by 3-hydroxyacyl-[acyl-carrier protein] dehydratase / trans-2-decenoyl-[acyl-carrier protein] isomerase: fabA; 3-hydroxyacyl-[acyl-carrier-protein] dehydratase: fabZ.
- UDP-N-acetylmuramoyl-L-alanine <=> UDP-N-acetylmuramoyl-L-alanyl-D-glutamate. ATP + UDP-N-acetylmuramoyl-L-alanine + D-Glutamate <=> ADP + Orthophosphate + UDP-N-acetylmuramoyl-L-alanyl-D-glutamate (R02783, EC 6.3.2.9). Catalysed by UDP-N-acetylmuramoylalanine--D-glutamate ligase: JGS08_21490.
- UDP-N-acetylmuramoyl-L-alanyl-gamma-D-glutamyl-L-lysine <=> UDPMurNAc(oyl-L-Ala-D-gamma-Glu-L-Lys-D-Ala-D-Ala). ATP + UDP-N-acetylmuramoyl-L-alanyl-gamma-D-glutamyl-L-lysine + D-Alanyl-D-alanine <=> ADP + Orthophosphate + UDPMurNAc(oyl-L-Ala-D-gamma-Glu-L-Lys-D-Ala-D-Ala) (R04573, EC 6.3.2.10). Catalysed by UDP-N-acetylmuramoyl-tripeptide--D-alanyl-D-alanine ligase: JGS08_21500.
- UDPMurNAc(oyl-L-Ala-D-gamma-Glu-L-Lys-D-Ala-D-Ala) <=> MurAc(oyl-L-Ala-D-gamma-Glu-L-Lys-D-Ala-D-Ala)-diphospho-undecaprenol. UDPMurNAc(oyl-L-Ala-D-gamma-Glu-L-Lys-D-Ala-D-Ala) + di-trans,poly-cis-Undecaprenyl phosphate <=> UMP + MurAc(oyl-L-Ala-D-gamma-Glu-L-Lys-D-Ala-D-Ala)-diphospho-undecaprenol (R05629, EC 2.7.8.13). Catalysed by phospho-N-acetylmuramoyl-pentapeptide-transferase: JGS08_21495.
- MurAc(oyl-L-Ala-D-gamma-Glu-L-Lys-D-Ala-D-Ala)-diphospho-undecaprenol <=> Undecaprenyl-diphospho-N-acetylmuramoyl-(N-acetylglucosamine)-L-alanyl-gamma-D-glutamyl-L-lysyl-D-alanyl-D-alanine. MurAc(oyl-L-Ala-D-gamma-Glu-L-Lys-D-Ala-D-Ala)-diphospho-undecaprenol + UDP-N-acetyl-alpha-D-glucosamine <=> Undecaprenyl-diphospho-N-acetylmuramoyl-(N-acetylglucosamine)-L-alanyl-gamma-D-glutamyl-L-lysyl-D-alanyl-D-alanine + UDP (R05662, EC 2.4.1.227). Catalysed by UDP-N-acetylglucosamine--N-acetylmuramyl-(pentapeptide) pyrophosphoryl-undecaprenol N-acetylglucosamine transferase: murG.
- XTP <=> Xanthosine 5'-phosphate. XTP + H2O <=> Xanthosine 5'-phosphate + Diphosphate (R02720, EC 3.6.1.66). Catalysed by XTP/dITP diphosphohydrolase: rdgB.
- 5-Hydroxyindoleacetaldehyde <=> Serotonin. Serotonin + H2O + Oxygen <=> 5-Hydroxyindoleacetaldehyde + Ammonia + Hydrogen peroxide (R02908, EC 1.4.3.4). Catalysed by monoamine oxidase: JGS08_01510.
- Pantetheine <=> Pantetheine 4'-phosphate. ATP + Pantetheine <=> ADP + Pantetheine 4'-phosphate (R02971, EC 2.7.1.33). Catalysed by type III pantothenate kinase: JGS08_02255.
- UDP-N-acetylmuramoyl-L-alanine <=> UDP-N-acetylmuramate. ATP + UDP-N-acetylmuramate + L-Alanine <=> ADP + Orthophosphate + UDP-N-acetylmuramoyl-L-alanine (R03193, EC 6.3.2.8). Catalysed by UDP-N-acetylmuramate--alanine ligase: murC (JGS08_21475).
- 4-Trimethylammoniobutanal <=> 4-Trimethylammoniobutanoate. 4-Trimethylammoniobutanal + NAD+ + H2O <=> 4-Trimethylammoniobutanoate + NADH + H+ (R03283, EC 1.2.1.3). Catalysed by aldehyde dehydrogenase (NAD+): JGS08_09875, JGS08_18355.
- 2-Carboxy-2,5-dihydro-5-oxofuran-2-acetate <=> 3-Carboxy-cis,cis-muconate (R03307, EC 5.5.1.2). Catalysed by 3-carboxy-cis,cis-muconate cycloisomerase: JGS08_16230.
- 3-Carboxy-cis,cis-muconate <=> 3,4-Dihydroxybenzoate. 3,4-Dihydroxybenzoate + Oxygen <=> 3-Carboxy-cis,cis-muconate (R01631, EC 1.13.11.3). Catalysed by protocatechuate 3,4-dioxygenase, alpha subunit: pcaG (JGS08_16240); protocatechuate 3,4-dioxygenase, beta subunit: pcaH (JGS08_16245).
- 2-Carboxy-2,5-dihydro-5-oxofuran-2-acetate <=> 2-Oxo-2,3-dihydrofuran-5-acetate. 2-Carboxy-2,5-dihydro-5-oxofuran-2-acetate <=> 2-Oxo-2,3-dihydrofuran-5-acetate + CO2 (R03470, EC 4.1.1.44). Catalysed by 4-carboxymuconolactone decarboxylase: pcaC (JGS08_16225), JGS08_21815.
- 3'-AMP <=> Adenosine. 3'-AMP + H2O <=> Adenosine + Orthophosphate (R01562, EC 3.1.3.6). Catalysed by 5'/3'-nucleotidase: surE.
- 3'-UMP <=> Uridine. 3'-UMP + H2O <=> Uridine + Orthophosphate (R01877, EC 3.1.3.6). Catalysed by 5'/3'-nucleotidase: surE.
- Cyanate <=> Carbamate. Cyanate + H+ + HCO3- <=> CO2 + Carbamate (R03546, EC 4.2.1.104). Catalysed by cyanate lyase: cynS (JGS08_18130).
- Carbamate <=> Carbamoyl phosphate. ATP + Carbamate <=> ADP + Carbamoyl phosphate (R01395, EC 6.3.5.5). Catalysed by carbamoyl-phosphate synthase large subunit: carB; carbamoyl-phosphate synthase small subunit: carA.
- Hydrogen selenide <=> Selenophosphoric acid. ATP + Hydrogen selenide + H2O <=> AMP + Selenophosphoric acid + Orthophosphate (R03595, EC 2.7.9.3). Catalysed by selenide, water dikinase: selD (JGS08_22425).
- Glutaminyl-tRNA <=> L-Glutamine. ATP + L-Glutamine + tRNA(Gln) <=> AMP + Diphosphate + Glutaminyl-tRNA (R03652, EC 6.1.1.18). Catalysed by glutaminyl-tRNA synthetase: JGS08_09405.
- Aminoacetone <=> Methylglyoxal. Aminoacetone + H2O + Oxygen <=> Methylglyoxal + Ammonia + Hydrogen peroxide (R02529, EC 1.4.3.4). Catalysed by monoamine oxidase: JGS08_01510.
- Phylloquinone <=> Phylloquinol. Phylloquinone + NADH + H+ <=> Phylloquinol + NAD+ (R03816, EC 1.6.5.2). Catalysed by NAD(P)H dehydrogenase (quinone): JGS08_06445, JGS08_19680; NAD(P)H dehydrogenase (quinone): wrbA; NAD(P)H dehydrogenase (quinone): JGS08_14970.
- Glutaminyl-tRNA <=> L-Glutamyl-tRNA(Gln). Glutaminyl-tRNA + L-Glutamate + Orthophosphate + ADP <=> L-Glutamyl-tRNA(Gln) + L-Glutamine + ATP + H2O (R03905, EC 6.3.5.7). Catalysed by aspartyl-tRNA(Asn)/glutamyl-tRNA(Gln) amidotransferase subunit A: JGS08_11730, JGS08_20365, gatA (JGS08_21795); aspartyl-tRNA(Asn)/glutamyl-tRNA(Gln) amidotransferase subunit B: gatB (JGS08_21800); aspartyl-tRNA(Asn)/glutamyl-tRNA(Gln) amidotransferase subunit C: gatC (JGS08_21790).
- 3'-CMP <=> Cytidine. 3'-CMP + H2O <=> Cytidine + Orthophosphate (R02370, EC 3.1.3.6). Catalysed by 5'/3'-nucleotidase: surE.
- 2-Hydroxyglutarate <=> 2-Hydroxyglutaryl-CoA. Acetyl-CoA + 2-Hydroxyglutarate <=> Acetate + 2-Hydroxyglutaryl-CoA (R04000, EC 2.8.3.12). Catalysed by glutaconate CoA-transferase, subunit A: JGS08_21045; glutaconate CoA-transferase, subunit B: JGS08_21040.
- 3-Hydroxyisovaleryl-CoA <=> 3-Methylcrotonyl-CoA. 3-Hydroxyisovaleryl-CoA <=> 3-Methylcrotonyl-CoA + H2O (R04137, EC 4.2.1.17). Catalysed by enoyl-CoA hydratase: JGS08_11875; 3-hydroxyacyl-CoA dehydrogenase / enoyl-CoA hydratase / 3-hydroxybutyryl-CoA epimerase / enoyl-CoA isomerase: fadB.
- (2S,3S)-3-Hydroxy-2-methylbutanoyl-CoA <=> 2-Methylacetoacetyl-CoA. (2S,3S)-3-Hydroxy-2-methylbutanoyl-CoA + NAD+ <=> 2-Methylacetoacetyl-CoA + NADH + H+ (R04203, EC 1.1.1.35). Catalysed by 3-hydroxyacyl-CoA dehydrogenase / enoyl-CoA hydratase / 3-hydroxybutyryl-CoA epimerase / enoyl-CoA isomerase: fadB.
- (2S,3S)-3-Hydroxy-2-methylbutanoyl-CoA <=> 2-Methylbut-2-enoyl-CoA. (2S,3S)-3-Hydroxy-2-methylbutanoyl-CoA <=> 2-Methylbut-2-enoyl-CoA + H2O (R04204, EC 4.2.1.17). Catalysed by enoyl-CoA hydratase: JGS08_11875; 3-hydroxyacyl-CoA dehydrogenase / enoyl-CoA hydratase / 3-hydroxybutyryl-CoA epimerase / enoyl-CoA isomerase: fadB.
- 2-Methylbut-2-enoyl-CoA <=> (S)-2-Methylbutanoyl-CoA. (S)-2-Methylbutanoyl-CoA + Acceptor <=> 2-Methylbut-2-enoyl-CoA + Reduced acceptor (R03172, EC 1.3.8.7). Catalysed by acyl-CoA dehydrogenase: JGS08_13860.
- 5-Hydroxyindoleacetaldehyde <=> 5-Hydroxyindoleacetate. 5-Hydroxyindoleacetaldehyde + NAD+ + H2O <=> 5-Hydroxyindoleacetate + H+ + NADH (R04903, EC 1.2.1.3). Catalysed by aldehyde dehydrogenase (NAD+): JGS08_09875, JGS08_18355.
- 5-Hydroxykynurenamine <=> 4,6-Dihydroxyquinoline. 5-Hydroxykynurenamine + H2O + Oxygen <=> 4,6-Dihydroxyquinoline + Ammonia + Hydrogen peroxide + H2O (R04908, EC 1.4.3.4). Catalysed by monoamine oxidase: JGS08_01510.
- L-Selenocystathionine <=> Selenohomocysteine. L-Selenocystathionine + H2O <=> Selenohomocysteine + Ammonia + Pyruvate (R04941, EC 4.4.1.13). Catalysed by cysteine-S-conjugate beta-lyase: metC.
- Selenohomocysteine <=> L-Selenomethionine. Selenohomocysteine + 5-Methyltetrahydropteroyltri-L-glutamate <=> L-Selenomethionine + Tetrahydropteroyltri-L-glutamate (R09365, EC 2.1.1.13). Catalysed by 5-methyltetrahydrofolate--homocysteine methyltransferase: metH.
- L-Selenomethionine <=> Selenomethionyl-tRNA(Met). ATP + L-Selenomethionine + tRNA(Met) <=> AMP + Diphosphate + Selenomethionyl-tRNA(Met) (R04773, EC 6.1.1.10). Catalysed by methionyl-tRNA synthetase: JGS08_12650, metG (JGS08_20095).
- Guanosine 3'-phosphate <=> Guanosine. Guanosine 3'-phosphate + H2O <=> Guanosine + Orthophosphate (R02148, EC 3.1.3.6). Catalysed by 5'/3'-nucleotidase: surE.
- trans-3-Chloroacrylic acid <=> trans-3-Chloroallyl aldehyde. trans-3-Chloroallyl aldehyde + H2O <=> trans-3-Chloroacrylic acid + 2 H+ (R05237, EC 1.2.1.3). Catalysed by aldehyde dehydrogenase (NAD+): JGS08_09875, JGS08_18355.
- trans-3-Chloroallyl aldehyde <=> trans-3-Chloro-2-propene-1-ol. trans-3-Chloro-2-propene-1-ol + NAD+ <=> trans-3-Chloroallyl aldehyde + NADH + H+ (R05233, EC 1.1.1.1). Catalysed by S-(hydroxymethyl)glutathione dehydrogenase / alcohol dehydrogenase: JGS08_07745; alcohol dehydrogenase: yiaY.
- cis-3-Chloroacrylic acid <=> cis-3-Chloroallyl aldehyde. cis-3-Chloroallyl aldehyde + H2O <=> cis-3-Chloroacrylic acid + 2 H+ (R05238, EC 1.2.1.3). Catalysed by aldehyde dehydrogenase (NAD+): JGS08_09875, JGS08_18355.
- cis-3-Chloroallyl aldehyde <=> cis-3-Chloro-2-propene-1-ol. cis-3-Chloro-2-propene-1-ol + NAD+ <=> cis-3-Chloroallyl aldehyde + NADH + H+ (R05234, EC 1.1.1.1). Catalysed by S-(hydroxymethyl)glutathione dehydrogenase / alcohol dehydrogenase: JGS08_07745; alcohol dehydrogenase: yiaY.
- Chloroacetic acid <=> Chloroacetaldehyde. Chloroacetaldehyde + NAD+ + H2O <=> Chloroacetic acid + NADH + H+ (R05286, EC 1.2.1.3). Catalysed by aldehyde dehydrogenase (NAD+): JGS08_09875, JGS08_18355.
- Chloroacetic acid <=> Glycolate. Chloroacetic acid + H2O <=> Glycolate + Hydrochloric acid (R05287, EC 3.8.1.2). Catalysed by 2-haloacid dehalogenase: JGS08_25320.
- cis-2-Chloro-4-carboxymethylenebut-2-en-1,4-olide <=> 2-Chloromaleylacetate. cis-2-Chloro-4-carboxymethylenebut-2-en-1,4-olide + H2O <=> 2-Chloromaleylacetate (R05511, EC 3.1.1.45). Catalysed by carboxymethylenebutenolidase: JGS08_13535.
- Biuret <=> Urea-1-carboxylate. Biuret + H2O <=> Urea-1-carboxylate + Ammonia (R05563, EC 3.5.1.84). Catalysed by biuret amidohydrolase: JGS08_19005, JGS08_19015.
- D-Galactarate <=> 5-Dehydro-4-deoxy-D-glucarate. D-Galactarate <=> 5-Dehydro-4-deoxy-D-glucarate + H2O (R05608, EC 4.2.1.42). Catalysed by galactarate dehydratase: garD (JGS08_22275).
- Cobalt-precorrin 3 <=> Cobalt-precorrin 4. Cobalt-precorrin 3 + S-Adenosyl-L-methionine <=> Cobalt-precorrin 4 + S-Adenosyl-L-homocysteine (R05809, EC 2.1.1.131). Catalysed by cobalt-precorrin 5A hydrolase / cobalt-factor III methyltransferase / precorrin-3B C17-methyltransferase: cobJ.
- L-Allothreonine <=> Glycine. L-Allothreonine <=> Glycine + Acetaldehyde (R06171, EC 4.1.2.48). Catalysed by threonine aldolase: JGS08_01040, ltaE.
- (R,R)-Tartaric acid <=> 2-Hydroxy-3-oxosuccinate. (R,R)-Tartaric acid + NAD+ <=> 2-Hydroxy-3-oxosuccinate + NADH + H+ (R06180, EC 1.1.1.93). Catalysed by tartrate dehydrogenase/decarboxylase / D-malate dehydrogenase: JGS08_14250.
- 4-Fluoromuconolactone <=> 2-Maleylacetate. 4-Fluoromuconolactone + H2O <=> 2-Maleylacetate + Hydrofluoric acid (R08121, EC 3.1.1.45). Catalysed by carboxymethylenebutenolidase: JGS08_13535.
- 1D-chiro-Inositol <=> 1-Keto-D-chiro-inositol. 1D-chiro-Inositol + NAD+ <=> 1-Keto-D-chiro-inositol + NADH + H+ (R09951, EC 1.1.1.369). Catalysed by myo-inositol 2-dehydrogenase / D-chiro-inositol 1-dehydrogenase: JGS08_10560, JGS08_20880.
- 1-Keto-D-chiro-inositol <=> 2,4,6/3,5-Pentahydroxycyclohexanone (R09952, EC 5.3.99.11). Catalysed by 2-keto-myo-inositol isomerase: JGS08_10550.
- Linamarin <=> Acetone cyanohydrin. Linamarin + H2O <=> Acetone cyanohydrin + beta-D-Glucose (R10040, EC 3.2.1.21). Catalysed by beta-glucosidase: JGS08_09660, JGS08_11155, JGS08_11845, bglX.
- L-Allothreonine <=> L-2-Amino-3-oxobutanoic acid. L-Allothreonine + NADP+ <=> L-2-Amino-3-oxobutanoic acid + NADPH + H+ (R10851, EC 1.1.1.381). Catalysed by 3-hydroxy acid dehydrogenase / malonic semialdehyde reductase: JGS08_23475.
- (S)-2-Aminobutanoate <=> 2-Oxobutanoate. (S)-2-Aminobutanoate + 2-Oxoglutarate <=> 2-Oxobutanoate + L-Glutamate (R10991, EC 2.6.1.42). Catalysed by branched-chain amino acid aminotransferase: JGS08_19110.
- (S)-2-Aminobutanoate <=> gamma-L-Glutamyl-L-2-aminobutyrate. ATP + L-Glutamate + (S)-2-Aminobutanoate <=> ADP + Orthophosphate + gamma-L-Glutamyl-L-2-aminobutyrate (R10993, EC 6.3.2.2). Catalysed by glutamate---cysteine ligase: JGS08_00640.
- gamma-L-Glutamyl-L-2-aminobutyrate <=> Ophthalmate. ATP + gamma-L-Glutamyl-L-2-aminobutyrate + Glycine <=> ADP + Orthophosphate + Ophthalmate (R10994, EC 6.3.2.3). Catalysed by glutathione synthase: gshB.
- H. pylori KDO2-lipid IVA <=> Stearoyl-KDO2-lipid IVA. Octadecanoyl-[acyl-carrier protein] + H. pylori KDO2-lipid IVA <=> Stearoyl-KDO2-lipid IVA + Acyl-carrier protein (R12193, EC 2.3.1.-). Catalysed by Kdo2-lipid IVA lauroyltransferase/acyltransferase: JGS08_26895.
- Acyl-[acyl-carrier protein] <=> Acyl phosphate. Acyl-[acyl-carrier protein] + Orthophosphate <=> Acyl phosphate + Acyl-carrier protein (R12240, EC 2.3.1.274). Catalysed by phosphate acyltransferase: plsX (JGS08_08985).
- Daidzin <=> Daidzein. Daidzin + H2O <=> Daidzein + beta-D-Glucose (R13051, EC 3.2.1.21). Catalysed by beta-glucosidase: JGS08_09660, JGS08_11155, JGS08_11845, bglX.
- Acyl-[acyl-carrier protein] + Malonyl-[acyl-carrier protein] <=> 3-Oxoacyl-[acyl-carrier protein] + CO2 + Acyl-carrier protein (R02768, EC 2.3.1.179, 2.3.1.41). Catalysed by 3-oxoacyl-[acyl-carrier-protein] synthase I: fabB; 3-oxoacyl-[acyl-carrier-protein] synthase II: fabF.

## Other genes on the map
- ccoN (JGS08_17765): cytochrome-c oxidase, cbb3-type subunit I [K00404; EC 7.1.1.9]
- ccoO (JGS08_17770): cytochrome-c oxidase, cbb3-type subunit II [K00405]
- ccoP (JGS08_17780): cytochrome-c oxidase, cbb3-type subunit III [K00406]
- JGS08_17775: CcoQ/FixQ family Cbb3-type cytochrome c oxidase assembly chaperone [K00407]
- JGS08_00550: acyl-CoA desaturase [K00507; EC 1.14.19.1]
- atpB (JGS08_26760): F0F1 ATP synthase subunit [K02108]
- atpE (JGS08_26755): F0F1 ATP synthase subunit [K02110]
- atpA (JGS08_26740): F0F1 ATP synthase subunit alpha [K02111; EC 7.1.2.2, 7.2.2.1]
- atpD (JGS08_26730): F0F1 ATP synthase subunit beta [K02112; EC 7.1.2.2, 7.2.2.1]
- JGS08_26745: F0F1 ATP synthase subunit delta [K02113]
- JGS08_26725: F0F1 ATP synthase subunit epsilon [K02114]
- atpG (JGS08_26735): F0F1 ATP synthase subunit gamma [K02115]
- JGS08_00795: cytochrome c oxidase assembly protein [K02258]
- JGS08_19125: cytochrome o ubiquinol oxidase subunit III [K02299]
- cyoD (JGS08_19120): cytochrome o ubiquinol oxidase subunit IV [K02300]
- waaC (JGS08_23875): lipopolysaccharide heptosyltransferase I [K02841; EC 2.4.99.23]
- waaF (JGS08_23880): lipopolysaccharide heptosyltransferase II [K02843; EC 2.4.99.24]
- JGS08_23870: glycosyltransferase family 4 protein [K02844; EC 2.4.1.-]
- rfaP (JGS08_23865): lipopolysaccharide core heptose(I) kinase RfaP [K02848; EC 2.7.1.235]
- JGS08_21510: penicillin-binding protein 2 [K03587; EC 3.4.16.4]
- mtgA (JGS08_01145): monofunctional biosynthetic peptidoglycan transglycosylase [K03814; EC 2.4.99.28]
- JGS08_12860: aromatic ring-hydroxylating dioxygenase subunit alpha [K03862; EC 1.14.13.82]
- JGS08_12855: oxidoreductase [K03863]
- JGS08_04150: NAD(P)/FAD-dependent oxidoreductase [K03885; EC 1.6.5.9]
- mrcB (JGS08_04470): penicillin-binding protein 1B [K05365; EC 2.4.99.28, 3.4.16.4]
- JGS08_01330: penicillin-binding protein 1A [K05366; EC 2.4.99.28, 3.4.16.4]
- pbpC (JGS08_23145): peptidoglycan glycosyltransferase PbpC [K05367; EC 2.4.99.28]
- mrdA (JGS08_14960): penicillin-binding protein 2 [K05515; EC 3.4.16.4]
- mrdA (JGS08_23035): penicillin-binding protein 2 [K05515; EC 3.4.16.4]
- JGS08_23015: D-alanyl-D-alanine carboxypeptidase [K07258; EC 3.4.16.4]
- dacB (JGS08_16310): D-alanyl-D-alanine carboxypeptidase/D-alanyl-D-alanine-endopeptidase [K07259; EC 3.4.16.4, 3.4.21.-]
- JGS08_17445: c-type cytochrome [K08738]
- JGS08_12665: SidA/IucD/PvdA family monooxygenase [K10531; EC 1.14.13.195, 1.14.13.196]
- JGS08_11355: AGE family epimerase/isomerase [K18479; EC 5.3.1.31]
- JGS08_01170: haloacid dehalogenase-like hydrolase [K21830; EC 3.1.3.75]

This pathway is Metabolic pathways - Pseudomonas cannabina pv. alisalensis.
KEGG pathway pcab01100

## Modules complete in this genome
- Valine/isoleucine biosynthesis, pyruvate => valine / 2-oxobutanoate => isoleucine (M00019)
- Serine biosynthesis, glycerate-3P => serine (M00020)
- Cysteine biosynthesis, serine => cysteine (M00021)
- Shikimate pathway, phosphoenolpyruvate + erythrose-4P => chorismate (M00022)
- Tryptophan biosynthesis, chorismate => tryptophan (M00023)
- Phenylalanine biosynthesis, chorismate => phenylpyruvate => phenylalanine (M00024)
- Riboflavin biosynthesis, plants and bacteria, GTP => riboflavin/FMN/FAD (M00125)
- Tetrahydrofolate biosynthesis, GTP => THF (M00126)
- C10-C20 isoprenoid biosynthesis, bacteria (M00364)
- Histidine biosynthesis, PRPP => histidine (M00026)
- Ornithine biosynthesis, glutamate => ornithine (M00028)
- De novo purine biosynthesis, PRPP + glutamine => IMP (M00048)
- Adenine ribonucleotide biosynthesis, IMP => ADP,ATP (M00049)
- Guanine ribonucleotide biosynthesis, IMP => GDP,GTP (M00050)
- Pyrimidine ribonucleotide biosynthesis, UMP => UDP/UTP,CDP/CTP (M00052)
- Cytochrome c oxidase, cbb3-type (M00156)
- Polyamine biosynthesis, arginine => ornithine => putrescine (M00134)
- Deoxyribonucleotide biosynthesis, ADP/GDP/CDP/UDP => dATP/dGTP/dCTP/dUTP (M00053)
- Methionine salvage pathway (M00034)
- Tyrosine biosynthesis, chorismate => arogenate => tyrosine (M00040)
- beta-Oxidation, acyl-CoA synthesis (M00086)
- CMP-KDO biosynthesis, ribulose-5P => CMP-KDO (M00063)
- Histidine degradation, histidine => N-formiminoglutamate => glutamate (M00045)
- NADH:quinone oxidoreductase, prokaryotes (M00144)
- Succinate dehydrogenase, prokaryotes (M00149)
- Citrate cycle, first carbon oxidation, oxaloacetate => 2-oxoglutarate (M00010)
- Citrate cycle, second carbon oxidation, 2-oxoglutarate => oxaloacetate (M00011)
- Glycolysis, core module involving three-carbon compounds (M00002)
- Gluconeogenesis, oxaloacetate => fructose-6P (M00003)
- Pentose phosphate pathway (Pentose phosphate cycle) (M00004)
- PRPP biosynthesis, ribose-5P => PRPP (M00005)
- Pentose phosphate pathway, oxidative phase, glucose-6P => ribulose-5P (M00006)
- NAD biosynthesis, aspartate => quinolinate => NAD (M00115)
- Ubiquinone biosynthesis, prokaryotes, chorismate (+ polyprenyl-PP) => ubiquinol (M00117)
- Glutathione biosynthesis, glutamate => glutathione (M00118)
- Pentose phosphate pathway, non-oxidative phase, fructose-6P => ribose-5P (M00007)
- Entner-Doudoroff pathway, glucose-6P => glyceraldehyde-3P + pyruvate (M00008)
- Citrate cycle (TCA cycle, Krebs cycle) (M00009)
- Proline biosynthesis, glutamate => proline (M00015)
- Lysine biosynthesis, succinyl-DAP pathway, aspartate => lysine (M00016)
- Threonine biosynthesis, aspartate => homoserine => threonine (M00018)
- Coenzyme A biosynthesis, pantothenate => CoA (M00120)
- Heme biosynthesis, plants and bacteria, glutamate => heme (M00121)
- Cobalamin biosynthesis, cobyrinate a,c-diamide => cobalamin (M00122)
- Biotin biosynthesis, pimeloyl-ACP/CoA => biotin (M00123)
- Pyridoxal phosphate biosynthesis, erythrose-4P => pyridoxal-P (M00124)
- C5 isoprenoid biosynthesis, non-mevalonate pathway (M00096)
- Lycopene biosynthesis, geranylgeranyl-PP => lycopene (M00097)
- Assimilatory sulfate reduction, sulfate => H2S (M00176)
- Purine degradation, xanthine => urea (M00546)
- UDP-Glc biosynthesis, Glc => UDP-Glc (M00549)
- Galactonate degradation, De Ley-Doudoroff pathway, galactonate => glycerate-3P (M00552)
- Betaine biosynthesis, choline => betaine (M00555)
- Glycine cleavage system (M00621)
- Und-P-alpha-L-Ara4N biosynthesis, UDP-Glc => UDP-L-Ara4FN => Und-P-alpha-L-Ara4N (M00761)
- Cytochrome o ubiquinol oxidase (M00417)
- Isoleucine biosynthesis, threonine => 2-oxobutanoate => isoleucine (M00570)
- Pimeloyl-ACP biosynthesis, BioC-BioH pathway, malonyl-ACP => pimeloyl-ACP (M00572)
- F-type ATPase, prokaryotes and chloroplasts (M00157)
- Leucine biosynthesis, 2-oxoisovalerate => 2-oxoisocaproate (M00432)
- Fatty acid biosynthesis, initiation (M00082)
- Fatty acid biosynthesis, elongation (M00083)
- Pyruvate oxidation, pyruvate => acetyl-CoA (M00307)
- beta-Oxidation (M00087)
- Phosphatidylethanolamine (PE) biosynthesis, PA => PS => PE (M00093)
- Arginine biosynthesis, ornithine => arginine (M00844)
- Siroheme biosynthesis, glutamyl-tRNA => siroheme (M00846)
- dTDP-L-Rha biosynthesis, Glc-1P => dTDP-L-Rha (M00793)
- Arginine succinyltransferase pathway, arginine => glutamate (M00879)
- Lipoic acid biosynthesis, plants and bacteria, octanoyl-ACP => dihydrolipoyl-E2/H (M00881)
- Molybdenum cofactor biosynthesis, GTP => molybdenum cofactor (M00880)
- Pyrimidine deoxyribonucleotide biosynthesis, UDP => dTTP (M00938)
- Pyrimidine degradation, uracil => 3-hydroxypropanoate (M00939)
- Betaine degradation, bacteria, betaine => pyruvate (M00975)
- Proline degradation, proline => glutamate (M00970)
- Lysine degradation, bacteria, L-lysine => glutarate => succinate/acetyl-CoA (M00957)
- Guanine ribonucleotide degradation, GMP => Urate (M00959)
- UDP-GlcNAc biosynthesis, prokaryotes, Fru-6P => UDP-GlcNAc (M00909)
- Adenine ribonucleotide degradation, AMP => Urate (M00958)
- UDP-MurNAc biosynthesis, Fru-6P => UDP-MurNAc (M00995)
- PreQ1 biosynthesis, GTP => 7-Aminomethyl-7-deazaguanine (M00988)
- Achromobactin biosynthesis, serine + citrate => achromobactin (M01058)
- UDP-MurNAc biosynthesis, anhMurNAc => UDP-MurNAc (M00996)
- UDP-Galf biosynthesis, UDP-Glc => UDP-Galf (M01004)
- Zeaxanthin biosynthesis, lycopene => beta-carotene => zeaxanthin (M01045)
- Methylcitrate cycle (M00982)
- GDP-Man biosynthesis, Fru-6P => GDP-Man (M01000)
- GDP-D-Rha biosynthesis, GDP-Man => GDP-D-Rha (M01018)

## Related pathways
- Glycolysis / Gluconeogenesis; Citrate cycle (TCA cycle); Pentose phosphate pathway; Pentose and glucuronate interconversions; Fructose and mannose metabolism; Galactose metabolism; Ascorbate and aldarate metabolism; Fatty acid biosynthesis; Fatty acid degradation; Mycolic acid biosynthesis; Ubiquinone and other terpenoid-quinone biosynthesis; Oxidative phosphorylation; Arginine biosynthesis; Purine metabolism; Pyrimidine metabolism; Alanine, aspartate and glutamate metabolism; Glycine, serine and threonine metabolism; Monobactam biosynthesis; Cysteine and methionine metabolism; Valine, leucine and isoleucine degradation; Valine, leucine and isoleucine biosynthesis; Lysine biosynthesis; Lysine degradation; Arginine and proline metabolism; Carbapenem biosynthesis; Histidine metabolism; Tyrosine metabolism; Phenylalanine metabolism; Chlorocyclohexane and chlorobenzene degradation; Benzoate degradation; Fluorobenzoate degradation; Tryptophan metabolism; Phenylalanine, tyrosine and tryptophan biosynthesis; Novobiocin biosynthesis; beta-Alanine metabolism; Taurine and hypotaurine metabolism; Phosphonate and phosphinate metabolism; Selenocompound metabolism; Cyanoamino acid metabolism; D-Amino acid metabolism; Glutathione metabolism; Starch and sucrose metabolism; Amino sugar and nucleotide sugar metabolism; Streptomycin biosynthesis; Polyketide sugar unit biosynthesis; Acarbose and validamycin biosynthesis; Lipopolysaccharide biosynthesis; Biosynthesis of various nucleotide sugars; Exopolysaccharide biosynthesis; Peptidoglycan biosynthesis; Teichoic acid biosynthesis; Glycerolipid metabolism; Inositol phosphate metabolism; Glycerophospholipid metabolism; alpha-Linolenic acid metabolism; Pyruvate metabolism; Toluene degradation; Chloroalkane and chloroalkene degradation; Naphthalene degradation; Aminobenzoate degradation; Glyoxylate and dicarboxylate metabolism; Nitrotoluene degradation; Propanoate metabolism; Styrene degradation; Butanoate metabolism; C5-Branched dibasic acid metabolism; One carbon pool by folate; Methane metabolism; Carbon fixation by Calvin cycle; Other carbon fixation pathways; Thiamine metabolism; Riboflavin metabolism; Vitamin B6 metabolism; Nicotinate and nicotinamide metabolism; Pantothenate and CoA biosynthesis; Biotin metabolism; Lipoic acid metabolism; Folate biosynthesis; Atrazine degradation; Porphyrin metabolism; Terpenoid backbone biosynthesis; Carotenoid biosynthesis; Pinene, camphor and geraniol degradation; Nitrogen metabolism; Sulfur metabolism; Caprolactam degradation; Degradation of flavonoids; Steroid degradation; Biosynthesis of various alkaloids; Biosynthesis of various other secondary metabolites; Biosynthesis of various antibiotics; Biosynthesis of various plant secondary metabolites; Biosynthesis of unsaturated fatty acids; Biosynthesis of siderophore group nonribosomal peptides
